# alpha-Linolenic acid metabolism - Mycobacterium sp. JLS
KEGG pathway mjl00592
Organism: Mycobacterium sp. JLS (Prokaryotes > Bacteria > Actinomycetota > Mycobacterium)
Projected from a reference pathway through KEGG orthologs, so not all of it need apply to this organism.
Class: Metabolism > Lipid metabolism

## Reactions
  OPC8-CoA => trans-2-Enoyl-OPC8-CoA. OPC8-CoA + FAD <=> trans-2-Enoyl-OPC8-CoA + FADH2 (R07888, EC 1.3.3.6). Catalysed by acyl-CoA oxidase: Mjls_3446.
  3-Oxo-OPC8-CoA => OPC6-CoA. OPC6-CoA + Acetyl-CoA <=> CoA + 3-Oxo-OPC8-CoA (R07891, EC 2.3.1.16). Catalysed by acetyl-CoA acyltransferase: Mjls_3753, Mjls_4310, Mjls_2356, Mjls_1750, Mjls_3800, Mjls_4110, Mjls_4396.
  OPC6-CoA => trans-2-Enoyl-OPC6-CoA. OPC6-CoA + FAD <=> trans-2-Enoyl-OPC6-CoA + FADH2 (R07892, EC 1.3.3.6). Catalysed by acyl-CoA oxidase: Mjls_3446.
  3-Oxo-OPC6-CoA => OPC4-CoA. OPC4-CoA + Acetyl-CoA <=> CoA + 3-Oxo-OPC6-CoA (R07895, EC 2.3.1.16). Catalysed by acetyl-CoA acyltransferase: Mjls_3753, Mjls_4310, Mjls_2356, Mjls_1750, Mjls_3800, Mjls_4110, Mjls_4396.
  OPC4-CoA => trans-2-Enoyl-OPC4-CoA. OPC4-CoA + FAD <=> trans-2-Enoyl-OPC4-CoA + FADH2 (R07896, EC 1.3.3.6). Catalysed by acyl-CoA oxidase: Mjls_3446.
  3-Oxo-OPC4-CoA => (+)-7-Isojasmonic acid CoA. (+)-7-Isojasmonic acid CoA + Acetyl-CoA <=> CoA + 3-Oxo-OPC4-CoA (R07899, EC 2.3.1.16). Catalysed by acetyl-CoA acyltransferase: Mjls_3753, Mjls_4310, Mjls_2356, Mjls_1750, Mjls_3800, Mjls_4110, Mjls_4396.
